Quorum sensing - Bradyrhizobium sp. I71
KEGG pathway brai02024
Organism: Bradyrhizobium sp. I71 (Prokaryotes > Bacteria > Alphaproteobacteria > Bradyrhizobium)
Derived from the reference map by orthology, which does not show that the pathway is active here.
Only part of this genome's gene assignments is listed here.
Class: Cellular Processes > Cellular community - prokaryotes

Quorum sensing (QS) is a regulatory system that allows bacteria to share information about cell density and adjust gene expression accordingly. All QS bacteria produce and release chemical signal molecules called autoinducers (AIs) that increase in concentration as a function of cell density. The most commonly studied AIs belong to one of the following three categories: acylated homoserine lactones, also referred to as AI-1, used by Gram-negative bacteria; peptide signals, used by Gram-positive bacteria; and AI-2, used by both Gram-negative and Gram-positive bacteria. QS can be divided into at least 4 steps: production of AIs by the bacterial cell; release of AIs, either actively or passively, into the surrounding environment; recognition of AIs by specific receptors; and leading to changes in gene regulation once they exceed a threshold concentration. The processes controlled by QS include virulence, competence, conjugation, antibiotic production, motility, sporulation, and biofilm formation.

## Genes
- FJV43_15075: AMP-binding protein [K01897; EC 6.2.1.3]
- FJV43_31835: AMP-binding protein [K01897; EC 6.2.1.3]
- FJV43_08515: ABC transporter ATP-binding protein [K01996]
- FJV43_14710: ABC transporter ATP-binding protein [K01996]
- FJV43_10750: ABC transporter permease [K01997]
- FJV43_07015: branched-chain amino acid ABC transporter permease [K01998]
- FJV43_14770: branched-chain amino acid ABC transporter permease [K01998]
- FJV43_30450: branched-chain amino acid ABC transporter permease [K01998]
- FJV43_08650: ABC transporter substrate-binding protein [K01999]
- FJV43_12160: substrate-binding protein [K01999]
- FJV43_21265: ABC transporter substrate-binding protein [K01999]
- FJV43_22425: ABC transporter substrate-binding protein [K01999]
- FJV43_24315: ABC transporter substrate-binding protein [K01999]
- FJV43_25305: ABC transporter substrate-binding protein [K01999]
- FJV43_29195: ABC transporter substrate-binding protein [K01999]
- FJV43_30870: ABC transporter substrate-binding protein [K01999]
- FJV43_32345: ABC transporter substrate-binding protein [K01999]
- FJV43_09640: ABC transporter ATP-binding protein [K02052]
- FJV43_30720: ABC transporter permease [K02054]
- FJV43_08195: ABC transporter substrate-binding protein [K02055]
- FJV43_09645: ABC transporter substrate-binding protein [K02055]
- FJV43_23425: ABC transporter substrate-binding protein [K02055]
- secA (FJV43_19925): preprotein translocase subunit SecA [K03070; EC 7.4.2.8]
- secB (FJV43_16815): preprotein translocase subunit SecB [K03071]
- secE (FJV43_02820): preprotein translocase subunit SecE [K03073]
- secG (FJV43_36885): preprotein translocase subunit SecG [K03075]
- ffh (FJV43_17590): signal recognition particle subunit SRP54 [K03106; EC 3.6.5.4]
- ftsY (FJV43_17635): fused signal recognition particle receptor [K03110]
- yajC (FJV43_36590): preprotein translocase subunit YajC [K03210]
- yidC (FJV43_14125): YidC/Oxa1 family membrane protein insertase [K03217]
- hfq (FJV43_35430): host factor-I protein [K03666]
- trbL (FJV43_01915): type IV secretion system protein TrbL [K07344]
- FJV43_05965: Crp/Fnr family transcriptional regulator [K10914]
- ribD (FJV43_00775): diaminohydroxyphosphoribosylaminopyrimidine deaminase / 5-amino-6-(5-phosphoribosylamino)uracil reductase [K11752; EC 3.5.4.26, 1.1.1.193]
- mexI (FJV43_27655): multidrug efflux pump [K18307]
- trbB (FJV43_01945): type IV secretion system protein TrbB [K20527; EC 7.4.2.8]
- trbG (FJV43_01905): type IV secretion system protein TrbG [K20532]
